hypotaurine degradation in an organism or community that the file does not name
Subsystem of 378_genome (pavan-kumar-s/community_modelling), a genome-scale metabolic model of an organism or community that the file does not name. It holds 23 reactions and 3 genes.

1. 2,5-dioxopentanoate:NADP+ 5-oxidoreductase (rxn00196_c0), EC 1.2.1.26
   H2O + NADP + 2,5-Dioxopentanoate <=> 2 H+ + 2-Oxoglutarate + NADPH  (cytosol)
   Genes: NODE_1_2214912_2216345

2. Acetaldehyde:NAD+ oxidoreductase (rxn00506_c0), EC 1.2.1.3, 1.1.1.70
   H2O + NAD + Acetaldehyde => 2 H+ + NADH + Acetate  (cytosol)
   Genes: NODE_1_2214912_2216345

3. 3-aminopropanal:NAD+ oxidoreductase (rxn00653_c0), EC 1.2.1.19, 1.5.1.35
   2 H+ + NADH + beta-Alanine <=> H2O + NAD + 3-Aminopropanal  (cytosol)
   Genes: NODE_1_2214912_2216345

4. D-Glyceraldehyde:NAD+ oxidoreductase (rxn01286_c0), EC 1.2.1.3, 1.1.1.70
   H2O + NAD + D-Glyceraldehyde => 2 H+ + NADH + Glycerate  (cytosol)
   Genes: NODE_1_2214912_2216345

5. 4-Aminobutyraldehyde:NAD+ oxidoreductase (rxn01459_c0), EC 1.2.1.3, 1.1.1.70
   H2O + NADP + 4-Aminobutanal => 2 H+ + NADPH + GABA  (cytosol)
   Genes: NODE_1_2214912_2216345

6. 4-aminobutanal:NAD+ 1-oxidoreductase (rxn01851_c0), EC 1.2.1.19, 1.5.1.35
   H2O + NAD + 4-Aminobutanal => 2 H+ + NADH + GABA  (cytosol)
   Genes: NODE_1_2214912_2216345

7. Indole-3-acetaldehyde:NAD+ oxidoreductase (rxn01937_c0), EC 1.2.1.3, 1.1.1.70
   H2O + NAD + Indoleacetaldehyde <=> 2 H+ + NADH + Indoleacetate  (cytosol)
   Genes: NODE_1_2214912_2216345

8. 2-Propyn-1-al:NAD+ oxidoreductase (rxn02106_c0), EC 1.2.1.3, 1.1.1.70
   H2O + NAD + 2-Propyn-1-al <=> 2 H+ + NADH + Propynoate  (cytosol)
   Genes: NODE_1_2214912_2216345

9. D-Glucuronolactone:NAD+ oxidoreductase (rxn02122_c0), EC 1.2.1.3, 1.1.1.70
   2 H2O + NAD + Glucurone => 3 H+ + NADH + D-Glucarate  (cytosol)
   Genes: NODE_1_2214912_2216345

10. 4-Trimethylammoniobutanal:NAD+ 1-oxidoreductase (rxn02350_c0), EC 1.2.1.47
   H2O + NAD + 4-Trimethylammoniobutanal <=> 2 H+ + NADH + gamma-butyrobetaine  (cytosol)
   Genes: NODE_1_2214930_2216351

11. 3,4-Dihydroxyphenylacetaldehyde:NAD+ oxidoreductase (rxn02364_c0), EC 1.2.1.29
   H2O + NAD + Protocatechuatealdehyde <=> 2 H+ + NADH + Homoprotocatechuate  (cytosol)
   Genes: NODE_1_2214897_2216339

12. (S)-Methylmalonate semialdehyde:NAD+ oxidoreductase (rxn02729_c0), EC 1.2.1.3, 1.1.1.70
   H2O + NAD + 3-Oxo-2-methylpropanoate <=> 2 H+ + NADH + Methylmalonate  (cytosol)
   Genes: NODE_1_2214912_2216345

13. Imidazole acetaldehyde:NAD+ oxidoreductase (rxn02853_c0), EC 1.2.1.3, 1.1.1.70
   H2O + NAD + Imidazole acetaldehyde <=> 2 H+ + NADH + 4-Imidazoleacetate  (cytosol)
   Genes: NODE_1_2214912_2216345

14. 3alpha,7alpha-Dihydroxy-5beta-cholestan-26-al:NAD+ oxidoreductase (rxn03106_c0), EC 1.2.1.3, 1.1.1.70
   H2O + NAD + 3alpha,7alpha-Dihydroxy-5beta-cholestan-26-al <=> 2 H+ + NADH + 3alpha,7alpha-Dihydroxy-5beta-cholestanate  (cytosol)
   Genes: NODE_1_2214912_2216345

15. 3,4-Dihydroxymandelaldehyde:NAD+ oxidoreductase (rxn03335_c0), EC 1.2.1.3, 1.1.1.70
   H2O + NAD + 3,4-Dihydroxymandelaldehyde <=> 2 H+ + NADH + Dihydroxymandelic acid  (cytosol)
   Genes: NODE_1_2214912_2216345

16. 3-Methoxy-4-hydroxyphenylglycolaldehyde:NAD+ oxidoreductase (rxn03343_c0), EC 1.2.1.3, 1.1.1.70
   H2O + NAD + 3-Methoxy-4-hydroxyphenylglycolaldehyde <=> 2 H+ + NADH + Vanillylmandelic acid  (cytosol)
   Genes: NODE_1_2214912_2216345

17. 5-Hydroxyindoleacetaldehyde:NAD+ oxidoreductase (rxn03354_c0), EC 1.2.1.3, 1.1.1.70
   H2O + NAD + 5-Hydroxyindoleacetaldehyde <=> 2 H+ + NADH + 5-Hydroxyindoleacetate  (cytosol)
   Genes: NODE_1_2214912_2216345

18. N4-Acetylaminobutanal:NAD+ oxidoreductase (rxn03423_c0), EC 1.2.1.3, 1.1.1.70
   H2O + NAD + N4-Acetylaminobutanal <=> 2 H+ + NADH + 4-Acetamidobutanoate  (cytosol)
   Genes: NODE_1_2214912_2216345

19. Chloroacetaldehyde:NAD+ oxidoreductase (rxn03598_c0), EC 1.2.1.3, 1.1.1.70
   H2O + NAD + 2-Chloroethanal <=> 2 H+ + NADH + Chloroacetic acid  (cytosol)
   Genes: NODE_1_2214912_2216345

20. Aldehyde:NAD+ oxidoreductase (rxn04234_c0), EC 1.2.1.3, 1.1.1.70
   H2O + NAD + Perillaldehyde <=> 2 H+ + NADH + Perillic acid  (cytosol)
   Genes: NODE_1_2214912_2216345

21. 1-octanal dehydrogenase (NAD+) (rxn09975_c0), EC 1.2.1.3, 1.1.1.70
   H2O + NAD + octanal <=> 2 H+ + NADH + octanoate  (cytosol)
   Genes: NODE_1_2214912_2216345

22. fatty aldehyde dehydrogenase (rxn19124_c0), EC 1.2.1.3, 1.1.1.70
   H2O + NAD + 1-Octanal <=> 2 H+ + NADH + octanoate  (cytosol)
   Genes: NODE_1_2214912_2216345

23. 3-Butyn-1-al:NAD+ oxidoreductase (rxn33160_c0), EC 1.2.1.3, 1.1.1.70
   H2O + NAD + 3-Butyn-1-al <=> 2 H+ + NADH + 3-Butynoate  (cytosol)
   Genes: NODE_1_2214912_2216345

Genes: NODE_1_2214912_2216345, NODE_1_2214930_2216351, NODE_1_2214897_2216339